One subsystem of 1515746.3 (emmamglass/ProbioticsAndWomensHealth), a genome-scale metabolic model of Shewanella mangrovi: 12 reactions and 16 genes.
The model file names no subsystems; reactions are grouped by the subsystem or pathway that their identifiers have in BiGG, VMH, KEGG or MetaCyc, so a group may be only a fragment of its pathway.
The model names genes by KEGG entries, such as sti:Sthe_2225. These are probably homologs, not this organism's own genes.

1. 2-Aminoadipic Aminotransferase, EC 2.6.1.39
   2-Oxoglutarate + L-2-Aminoadipate <-> L-Glutamate + 2-Oxoadipate  (cytosol)
   Genes: sti:Sthe_2225 or pasa:BAOM_4979 or cthd:CDO33_18285

2. N-Succinyl-L-2,6-Diaminoheptanedioate:2-Oxoglutarate Amino-Transferase, EC 2.6.1.17
   N-Succinyl-L-2,6-diaminopimelate + 2-Oxoglutarate <-> L-Glutamate + N-Succinyl-L-2-amino-6-oxopimelate  (cytosol)
   Genes: salg:BS332_10680

3. Acetyl-L,L-diaminopimelate aminotransferase, EC 2.6.1.-
   N-acetyl-LL-2,6-diaminopimelate + 2-Oxoglutarate <-> L-2-Acetamido-6-oxopimelate + L-Glutamate  (cytosol)
   Genes: lin:lin1005

4. Succinyl-Coa:2,3,4,5-Tetrahydropyridine-2,6-Dicarboxylate N-Succinyltransferase, EC 2.3.1.117
   H2O + Succinyl-CoA + tetrahydrodipicolinate <-> N-Succinyl-L-2-amino-6-oxopimelate + CoA  (cytosol)
   Genes: svo:SVI_1229

5. Homocitrate Synthase, EC 2.3.3.14, 4.1.3.21
   H2O + Acetyl-CoA + 2-Oxoglutarate -> Homocitrate + CoA + H+  (cytosol)
   Genes: vna:PN96_19245

6. (S)-2,3,4,5-tetrahydropyridine-2,6-dicarboxylate:NAD(P)+ oxidoreductase, EC 1.3.1.26
   tetrahydrodipicolinate + NAD <-> Dihydrodipicolinate + NADH + H+  (cytosol)
   Genes: shf:CEQ32_10885

7. (S)-2,3,4,5-tetrahydropyridine-2,6-dicarboxylate:NAD(P)+ oxidoreductase, EC 1.3.1.26
   NADP + tetrahydrodipicolinate <-> NADPH + H+ + Dihydrodipicolinate  (cytosol)
   Genes: shf:CEQ32_10885

8. N-Succinyl-LL-2,6-diaminoheptanedioate amidohydrolase, EC 3.5.1.18
   N-Succinyl-L-2,6-diaminopimelate + H2O <-> LL-2,6-Diaminopimelate + Succinate  (cytosol)
   Genes: sja:SJ2017_2237

9. DAPE, EC 5.1.1.7
   LL-2,6-Diaminopimelate <-> meso-2,6-Diaminopimelate  (cytosol)
   Genes: salg:BS332_05080

10. Udp-N-Acetylmuramoyl-L-Alanyl-D-Glutamate:(L)-Meso-2,6-Diaminoheptanedioate Gamma-Ligase (Adp-Forming), EC 6.3.2.13
   meso-2,6-Diaminopimelate + UDP-N-acetylmuramoyl-L-alanyl-D-glutamate + ATP -> UDP-N-acetylmuramoyl-L-alanyl-D-gamma-glutamyl-meso-2-6-diaminopimelate + ADP + Phosphate + H+  (cytosol)
   Genes: salg:BS332_09450

11. UDP-N-acetylmuramoyl-L-alanyl-D-glutamyl-meso-2,6-diaminopimeloyl-D-alanyl-D-alanine synthetase, EC 6.3.2.10, 6.3.2.15
   Ala-Ala + UDP-N-acetylmuramoyl-L-alanyl-D-gamma-glutamyl-meso-2-6-diaminopimelate + ATP <-> UDP-N-acetylmuramoyl-L-alanyl-D-glutamyl-6-carboxy-L-lysyl-D-alanyl- D-alanine + ADP + Phosphate + H+  (cytosol)
   Genes: halk:CUU95_12670 or salg:BS332_09455 or net:Neut_0908 or hmo:HM1_1592

12. DAP-decarboxylase, EC 4.1.1.20
   H+ + meso-2,6-Diaminopimelate -> L-Lysine + CO2  (cytosol)
   Genes: shl:Shal_3913

Subsystem: Lysine biosynthesis